Pathway: Metabolic pathways - Drosophila simulans (part 3 of 11)
KEGG pathway dsi01100
Organism: Drosophila simulans (Eukaryotes > Animals > Insects > Diptera)
Projected from a reference pathway through KEGG orthologs, so not all of it need apply to this organism.

beta-Oxidation, peroxisome, VLCFA (module M00861, complete in this genome)
Step 3: (3R,6Z,9Z,12Z,15Z,18Z,21Z)-3-Hydroxytetracosahexaenoyl-CoA => (6Z,9Z,12Z,15Z,18Z,21Z)-3-Oxotetracosahexaenoyl-CoA. (3R,6Z,9Z,12Z,15Z,18Z,21Z)-3-Hydroxytetracosahexaenoyl-CoA + NAD+ <=> (6Z,9Z,12Z,15Z,18Z,21Z)-3-Oxotetracosahexaenoyl-CoA + NADH + H+ (R07936, EC 1.1.1.-). Catalysed by (3R)-3-hydroxyacyl-CoA dehydrogenase / 3a,7a,12a-trihydroxy-5b-cholest-24-enoyl-CoA hydratase / enoyl-CoA hydratase 2: Dsim_GD29376.
Step 4: (6Z,9Z,12Z,15Z,18Z,21Z)-3-Oxotetracosahexaenoyl-CoA => (4Z,7Z,10Z,13Z,16Z,19Z)-Docosahexaenoyl-CoA. (4Z,7Z,10Z,13Z,16Z,19Z)-Docosahexaenoyl-CoA + Acetyl-CoA <=> CoA + (6Z,9Z,12Z,15Z,18Z,21Z)-3-Oxotetracosahexaenoyl-CoA (R07937, EC 2.3.1.176). Catalysed by sterol carrier protein 2: Dsim_GD21807 (Dsimw501_GD21807).
Step 5: New starting compound: (6Z,9Z,12Z,15Z,18Z)-Tetracosapentaenoyl-CoA => (2E,6Z,9Z,12Z,15Z,18Z)-Tetracosahexaenoyl-CoA. (6Z,9Z,12Z,15Z,18Z)-Tetracosapentaenoyl-CoA + Oxygen <=> (2E,6Z,9Z,12Z,15Z,18Z)-Tetracosahexaenoyl-CoA + Hydrogen peroxide (R07950, EC 1.3.3.6). Catalysed by acyl-CoA oxidase: Dsim_GD11316, Dsim_GD11593, Dsim_GD11595, Dsim_GD16824, Dsim_GD21764, Dsim_GD22578.
Step 6: (2E,6Z,9Z,12Z,15Z,18Z)-Tetracosahexaenoyl-CoA => (3R,6Z,9Z,12Z,15Z,18Z)-3-Hydroxytetracosapentaenoyl-CoA. (3R,6Z,9Z,12Z,15Z,18Z)-3-Hydroxytetracosapentaenoyl-CoA <=> (2E,6Z,9Z,12Z,15Z,18Z)-Tetracosahexaenoyl-CoA + H2O (R07951, EC 4.2.1.119). Catalysed by (3R)-3-hydroxyacyl-CoA dehydrogenase / 3a,7a,12a-trihydroxy-5b-cholest-24-enoyl-CoA hydratase / enoyl-CoA hydratase 2: Dsim_GD29376.
Step 7: (3R,6Z,9Z,12Z,15Z,18Z)-3-Hydroxytetracosapentaenoyl-CoA => (6Z,9Z,12Z,15Z,18Z)-3-Oxotetracosapentaenoyl-CoA. (3R,6Z,9Z,12Z,15Z,18Z)-3-Hydroxytetracosapentaenoyl-CoA + NAD+ <=> (6Z,9Z,12Z,15Z,18Z)-3-Oxotetracosapentaenoyl-CoA + NADH + H+ (R07952, EC 1.1.1.-). Catalysed by (3R)-3-hydroxyacyl-CoA dehydrogenase / 3a,7a,12a-trihydroxy-5b-cholest-24-enoyl-CoA hydratase / enoyl-CoA hydratase 2: Dsim_GD29376.
Step 8: (6Z,9Z,12Z,15Z,18Z)-3-Oxotetracosapentaenoyl-CoA => (4Z,7Z,10Z,13Z,16Z)-Docosapentaenoyl-CoA. (4Z,7Z,10Z,13Z,16Z)-Docosapentaenoyl-CoA + Acetyl-CoA <=> CoA + (6Z,9Z,12Z,15Z,18Z)-3-Oxotetracosapentaenoyl-CoA (R07953, EC 2.3.1.176). Catalysed by sterol carrier protein 2: Dsim_GD21807.

Heme biosynthesis, animals and fungi, glycine => heme (module M00868, complete in this genome)
Step 1: Glycine <=> 5-Aminolevulinate. Succinyl-CoA + Glycine <=> 5-Aminolevulinate + CoA + CO2 (R00830, EC 2.3.1.37). Catalysed by 5-aminolevulinate synthase: Dsim_GD11815 (Dsimw501_GD11815).
Step 2: 5-Aminolevulinate <=> Porphobilinogen. 2 5-Aminolevulinate <=> Porphobilinogen + 2 H2O (R00036, EC 4.2.1.24). Catalysed by porphobilinogen synthase: Dsim_GD12734 (Dsimw501_GD12734).
Step 3: Porphobilinogen <=> Hydroxymethylbilane. 4 Porphobilinogen + H2O <=> Hydroxymethylbilane + 4 Ammonia (R00084, EC 2.5.1.61). Catalysed by hydroxymethylbilane synthase: Dsim_GD13613 (Dsimw501_GD13613).
Step 4: Hydroxymethylbilane <=> Uroporphyrinogen III. Hydroxymethylbilane <=> Uroporphyrinogen III + H2O (R03165, EC 4.2.1.75). Catalysed by uroporphyrinogen-III synthase: Dsim_GD19046 (Dsimw501_GD19046), Dsim_GD27476 (Dsimw501_GD27476).
Step 5: Uroporphyrinogen III <=> Coproporphyrinogen III. Uroporphyrinogen III <=> Coproporphyrinogen III + 4 CO2 (R03197, EC 4.1.1.37). Catalysed by uroporphyrinogen decarboxylase: Dsim_GD10665 (Dsimw501_GD10665).
Step 6: Coproporphyrinogen III <=> Protoporphyrinogen IX. Coproporphyrinogen III + Oxygen <=> Protoporphyrinogen IX + 2 CO2 + 2 H2O (R03220, EC 1.3.3.3). Catalysed by coproporphyrinogen III oxidase: Dsim_GD23442 (Dsimw501_GD23442).
Step 7: Protoporphyrinogen IX <=> Protoporphyrin. Protoporphyrinogen IX + 3 Oxygen <=> Protoporphyrin + 3 Hydrogen peroxide (R03222, EC 1.3.3.4). Catalysed by protoporphyrinogen/coproporphyrinogen III oxidase: Dsim_GD18277 (Dsimw501_GD18277).
Step 8: Protoporphyrin <=> Heme. Protoporphyrin + Fe2+ <=> Heme + 2 H+ (R00310, EC 4.98.1.1). Catalysed by protoporphyrin/coproporphyrin ferrochelatase: Dsim_GD16217 (Dsimw501_GD16217).

Ubiquinone biosynthesis, eukaryotes, 4-hydroxybenzoate + polyprenyl-PP => ubiquinone (module M00128, complete in this genome)
Step 1: 4-Hydroxybenzoate + all-trans-Polyprenyl diphosphate <=> 4-Hydroxy-3-polyprenylbenzoate. all-trans-Polyprenyl diphosphate + 4-Hydroxybenzoate <=> 4-Hydroxy-3-polyprenylbenzoate + Diphosphate (R05000, EC 2.5.1.39). Catalysed by 4-hydroxybenzoate polyprenyltransferase: Dsim_GD15120 (Dsimw501_GD15120).
Step 2: 4-Hydroxy-3-polyprenylbenzoate <=> 3,4-Dihydroxy-5-polyprenylbenzoate. 4-Hydroxy-3-polyprenylbenzoate + 2 Reduced [2Fe-2S] ferredoxin + Oxygen + 2 H+ <=> 3,4-Dihydroxy-5-polyprenylbenzoate + 2 Oxidized [2Fe-2S] ferredoxin + H2O (R08770, EC 1.14.15.45). Catalysed by 4-hydroxy-3-polyprenylbenzoate 5-hydroxylase / 2-methoxy-6-polyprenylphenol 4-hydroxylase: Dsim_GD22648 (Dsimw501_GD22648).
Step 3: 3,4-Dihydroxy-5-polyprenylbenzoate <=> 3-Methoxy-4-hydroxy-5-polyprenylbenzoate. 3,4-Dihydroxy-5-polyprenylbenzoate + S-Adenosyl-L-methionine <=> 3-Methoxy-4-hydroxy-5-polyprenylbenzoate + S-Adenosyl-L-homocysteine (R08771, EC 2.1.1.114). Catalysed by polyprenyldihydroxybenzoate methyltransferase / 3-demethylubiquinol 3-O-methyltransferase: Dsim_GD21650 (Dsimw501_GD21650).
Step 4: 3-Methoxy-4-hydroxy-5-polyprenylbenzoate <=> 2-Polyprenyl-6-methoxyphenol. 3-Methoxy-4-hydroxy-5-polyprenylbenzoate <=> 2-Polyprenyl-6-methoxyphenol + CO2 (R08772, EC 4.1.1.130). Catalysed by 4-hydroxy-3-methoxy-5-polyprenylbenzoate decarboxylase: Dsim_GD12405 (Dsimw501_GD12405).
Step 5: 2-Polyprenyl-6-methoxyphenol <=> 2-Methoxy-6-all-trans-polyprenyl-1,4-benzoquinol. 2-Polyprenyl-6-methoxyphenol + 2 Reduced [2Fe-2S] ferredoxin + Oxygen + 2 H+ <=> 2-Methoxy-6-all-trans-polyprenyl-1,4-benzoquinol + 2 Oxidized [2Fe-2S] ferredoxin + H2O (R13426, EC 1.14.15.46). Catalysed by 4-hydroxy-3-polyprenylbenzoate 5-hydroxylase / 2-methoxy-6-polyprenylphenol 4-hydroxylase: Dsim_GD22648.
Step 6: 2-Methoxy-6-all-trans-polyprenyl-1,4-benzoquinol <=> 5-Methoxy-2-methyl-3-(all-trans-polyprenyl)benzene-1,4-diol. S-Adenosyl-L-methionine + 2-Methoxy-6-all-trans-polyprenyl-1,4-benzoquinol <=> S-Adenosyl-L-homocysteine + 5-Methoxy-2-methyl-3-(all-trans-polyprenyl)benzene-1,4-diol (R09737, EC 2.1.1.201). Catalysed by 2-methoxy-6-polyprenyl-1,4-benzoquinol methylase: Dsim_GD15899 (Dsimw501_GD15899).
Step 7: 5-Methoxy-2-methyl-3-(all-trans-polyprenyl)benzene-1,4-diol => 2-Polyprenyl-3-methyl-6-methoxy-1,4-benzoquinone. Reaction R13456. No gene is listed for this step.
Step 8: 2-Polyprenyl-3-methyl-6-methoxy-1,4-benzoquinone <=> 2-Polyprenyl-3-methyl-5-hydroxy-6-methoxy-1,4-benzoquinone. 2-Polyprenyl-3-methyl-6-methoxy-1,4-benzoquinone + NADH + Oxygen <=> 2-Polyprenyl-3-methyl-5-hydroxy-6-methoxy-1,4-benzoquinone + NAD+ + H2O (R13408, EC 1.14.13.253). Catalysed by 3-demethoxyubiquinone 3-hydroxylase (NADH): Dsim_GD16815 (Dsimw501_GD16815).
Step 9: 2-Polyprenyl-3-methyl-5-hydroxy-6-methoxy-1,4-benzoquinone <=> Ubiquinone. 2-Polyprenyl-3-methyl-5-hydroxy-6-methoxy-1,4-benzoquinone + S-Adenosyl-L-methionine <=> Ubiquinone + S-Adenosyl-L-homocysteine (R08781, EC 2.1.1.64). Catalysed by polyprenyldihydroxybenzoate methyltransferase / 3-demethylubiquinol 3-O-methyltransferase: Dsim_GD21650.

Malonate semialdehyde pathway, propanoyl-CoA => acetyl-CoA (module M00013, complete in this genome)
Step 1: Propanoyl-CoA <=> Propenoyl-CoA. Electron-transferring flavoprotein + Propanoyl-CoA <=> Reduced electron-transferring flavoprotein + Propenoyl-CoA (R04432, EC 1.3.8.1). Catalysed by butyryl-CoA dehydrogenase: Dsim_GD19319, Dsim_GD20592. Alternatively: Propanoyl-CoA + Oxygen <=> Propenoyl-CoA + Hydrogen peroxide (R12356, EC 1.3.3.6). Catalysed by acyl-CoA oxidase: Dsim_GD11316, Dsim_GD11593, Dsim_GD11595, Dsim_GD16824, Dsim_GD21764, Dsim_GD22578.
Step 2: Propenoyl-CoA <=> 3-Hydroxypropionyl-CoA. 3-Hydroxypropionyl-CoA <=> Propenoyl-CoA + H2O (R03045, EC 4.2.1.17). Catalysed by enoyl-CoA hydratase: Dsim_GD25738; enoyl-CoA hydratase / long-chain 3-hydroxyacyl-CoA dehydrogenase: Dsim_GD22351.
Step 3: 3-Hydroxypropionyl-CoA <=> 3-Hydroxypropanoate. 3-Hydroxypropanoate + CoA <=> 3-Hydroxypropionyl-CoA + H2O (R03158, EC 3.1.2.4). Catalysed by 3-hydroxyisobutyryl-CoA hydrolase: Dsim_GD19018 (Dsimw501_GD19018).
Step 4: 3-Hydroxypropanoate <=> 3-Oxopropanoate. 3-Hydroxypropanoate + NAD+ <=> 3-Oxopropanoate + NADH + H+ (R01608, EC 1.1.1.59). Catalysed by 3-hydroxyisobutyrate/3-hydroxypropionate dehydrogenase: Dsim_GD25359 (Dsimw501_GD25359).
Step 5: 3-Oxopropanoate <=> Acetyl-CoA. 3-Oxopropanoate + CoA + NAD+ <=> Acetyl-CoA + CO2 + NADH + H+ (R00705, EC 1.2.1.18, 1.2.1.27). Catalysed by malonate-semialdehyde dehydrogenase (acetylating) / methylmalonate-semialdehyde dehydrogenase: Dsim_GD16476 (Dsimw501_GD16476). Alternatively: 3-Oxopropanoate + CoA + NADP+ <=> Acetyl-CoA + CO2 + NADPH + H+ (R00706, EC 1.2.1.18). Catalysed by malonate-semialdehyde dehydrogenase (acetylating) / methylmalonate-semialdehyde dehydrogenase: Dsim_GD16476.

C5 isoprenoid biosynthesis, mevalonate pathway (module M00095, complete in this genome)
Step 1: Acetyl-CoA <=> Acetoacetyl-CoA. Reaction R00238 (Dsim_GD13606, Dsim_GD24579, Dsim_GD23636, Dsim_GD25003), as in step 28 of module M00087.
Step 2: Acetoacetyl-CoA + Acetyl-CoA <=> (S)-3-Hydroxy-3-methylglutaryl-CoA. (S)-3-Hydroxy-3-methylglutaryl-CoA + CoA <=> Acetyl-CoA + H2O + Acetoacetyl-CoA (R01978, EC 2.3.3.10). Catalysed by hydroxymethylglutaryl-CoA synthase: Dsim_Hmgs (Dsimw501_GD11187).
Step 3: (S)-3-Hydroxy-3-methylglutaryl-CoA <=> (R)-Mevalonate. (R)-Mevalonate + CoA + 2 NADP+ <=> (S)-3-Hydroxy-3-methylglutaryl-CoA + 2 NADPH + 2 H+ (R02082, EC 1.1.1.34). Catalysed by hydroxymethylglutaryl-CoA reductase (NADPH): Dsim_GD21034 (Dsimw501_GD21034).
Step 4: (R)-Mevalonate <=> (R)-5-Phosphomevalonate. ATP + (R)-Mevalonate <=> ADP + (R)-5-Phosphomevalonate (R02245, EC 2.7.1.36). Catalysed by mevalonate kinase: Dsim_GD25827 (Dsimw501_GD25827).
Step 5: (R)-5-Phosphomevalonate <=> (R)-5-Diphosphomevalonate. ATP + (R)-5-Phosphomevalonate <=> ADP + (R)-5-Diphosphomevalonate (R03245, EC 2.7.4.2). Catalysed by phosphomevalonate kinase: Dsim_GD21744 (Dsimw501_GD21744).
Step 6: (R)-5-Diphosphomevalonate <=> Isopentenyl diphosphate. ATP + (R)-5-Diphosphomevalonate <=> ADP + Orthophosphate + Isopentenyl diphosphate + CO2 (R01121, EC 4.1.1.33). Catalysed by diphosphomevalonate decarboxylase: Dsim_GD29521 (Dsimw501_GD29521).
Step 7: Isopentenyl diphosphate <=> Dimethylallyl diphosphate (R01123, EC 5.3.3.2). Catalysed by isopentenyl-diphosphate Delta-isomerase: Dsim_GD19412 (Dsimw501_GD19412).

Pyrimidine degradation, uracil => beta-alanine, thymine => 3-aminoisobutanoate (module M00046, complete in this genome)
Step 1: Uracil <=> 5,6-Dihydrouracil. 5,6-Dihydrouracil + NADP+ <=> Uracil + NADPH + H+ (R00978, EC 1.3.1.2). Catalysed by dihydropyrimidine dehydrogenase (NADP+): Dsim_GD16077 (Dsimw501_GD16077).
Step 2: 5,6-Dihydrouracil <=> 3-Ureidopropionate. 5,6-Dihydrouracil + H2O <=> 3-Ureidopropionate (R02269, EC 3.5.2.2). Catalysed by dihydropyrimidinase: Dsim_GD19795 (Dsimw501_GD19795).
Step 3: 3-Ureidopropionate <=> beta-Alanine. 3-Ureidopropionate + H2O <=> beta-Alanine + CO2 + Ammonia (R00905, EC 3.5.1.6). Catalysed by beta-ureidopropionase: Dsim_GD19466 (Dsimw501_GD19466).
Step 4: New starting compound: Thymine <=> (R)-5,6-Dihydrothymine. (R)-5,6-Dihydrothymine + NADP+ <=> Thymine + NADPH + H+ (R01415, EC 1.3.1.2). Catalysed by dihydropyrimidine dehydrogenase (NADP+): Dsim_GD16077.
Step 5: (R)-5,6-Dihydrothymine <=> (R)-3-Ureidoisobutyrate. (R)-5,6-Dihydrothymine + H2O <=> (R)-3-Ureidoisobutyrate (R03055, EC 3.5.2.2). Catalysed by dihydropyrimidinase: Dsim_GD19795.
Step 6: (R)-3-Ureidoisobutyrate <=> (R)-3-Amino-2-methylpropanoate. (R)-3-Ureidoisobutyrate + H2O <=> (R)-3-Amino-2-methylpropanoate + CO2 + Ammonia (R04666, EC 3.5.1.6). Catalysed by beta-ureidopropionase: Dsim_GD19466.

Tetrahydrobiopterin biosynthesis, GTP => BH4 (module M00842, complete in this genome)
Step 1: GTP <=> Formamidopyrimidine nucleoside triphosphate. GTP + H2O <=> Formamidopyrimidine nucleoside triphosphate (R00428, EC 3.5.4.16). Catalysed by GTP cyclohydrolase IA: Dsim_GD11572 (Dsimw501_GD11572).
Step 2: Formamidopyrimidine nucleoside triphosphate <=> 2,5-Diaminopyrimidine nucleoside triphosphate. Formamidopyrimidine nucleoside triphosphate + H2O <=> 2,5-Diaminopyrimidine nucleoside triphosphate + Formate (R05046, EC 3.5.4.16). Catalysed by GTP cyclohydrolase IA: Dsim_GD11572.
Step 3: 2,5-Diaminopyrimidine nucleoside triphosphate <=> 2,5-Diamino-6-(5'-triphosphoryl-3',4'-trihydroxy-2'-oxopentyl)-amino-4-oxopyrimidine (R05048, EC 3.5.4.16). Catalysed by GTP cyclohydrolase IA: Dsim_GD11572.
Step 4: 2,5-Diamino-6-(5'-triphosphoryl-3',4'-trihydroxy-2'-oxopentyl)-amino-4-oxopyrimidine <=> 7,8-Dihydroneopterin 3'-triphosphate. 7,8-Dihydroneopterin 3'-triphosphate + H2O <=> 2,5-Diamino-6-(5'-triphosphoryl-3',4'-trihydroxy-2'-oxopentyl)-amino-4-oxopyrimidine (R04639, EC 3.5.4.16). Catalysed by GTP cyclohydrolase IA: Dsim_GD11572.
Step 5: 7,8-Dihydroneopterin 3'-triphosphate <=> 6-Pyruvoyltetrahydropterin. 7,8-Dihydroneopterin 3'-triphosphate <=> 6-Pyruvoyltetrahydropterin + Triphosphate (R04286, EC 4.2.3.12). Catalysed by 6-pyruvoyltetrahydropterin/6-carboxytetrahydropterin synthase: Dsim_GD28180 (Dsimw501_GD28180).
Step 6: 6-Pyruvoyltetrahydropterin <=> Tetrahydrobiopterin. Tetrahydrobiopterin + 2 NADP+ <=> 6-Pyruvoyltetrahydropterin + 2 NADPH + 2 H+ (R08208, EC 1.1.1.153). Catalysed by sepiapterin reductase: Dsim_GD16109 (Dsimw501_GD16109), Dsim_GD16111 (Dsimw501_GD16111).

Pyrimidine deoxyribonucleotide biosynthesis, UDP => dTTP (module M00938, complete in this genome)
Step 1: UDP <=> dUDP. Reaction R02018 (Dsim_GD22272, Dsim_GD25870), as in step 7 of module M00053.
Step 2: dUDP <=> dUTP. Reaction R02331 (Dsim_GD16337, Dsim_GD16785, Dsim_GD17175, Dsim_GD18638), as in step 8 of module M00053.
Step 3: dUTP <=> dUMP. dUTP + H2O <=> dUMP + Diphosphate (R02100, EC 3.6.1.23). Catalysed by dUTP diphosphatase: Dsim_GD23751 (Dsimw501_GD23751).
Step 4: dUMP <=> dTMP. dUMP + 5,10-Methylenetetrahydrofolate <=> Dihydrofolate + dTMP (R02101, EC 2.1.1.45). Catalysed by thymidylate synthase: Dsim_GD22790 (Dsimw501_GD22790).
Step 5: dTMP <=> dTDP. ATP + dTMP <=> ADP + dTDP (R02094, EC 2.7.4.9). Catalysed by dTMP kinase: Dsim_GD25418 (Dsimw501_GD25418).
Step 6: dTDP <=> dTTP. ATP + dTDP <=> ADP + dTTP (R02093, EC 2.7.4.6). Catalysed by nucleoside-diphosphate kinase: Dsim_GD16337, Dsim_GD16785, Dsim_GD17175, Dsim_GD18638.

Guanine ribonucleotide biosynthesis, IMP => GDP,GTP (module M00050, complete in this genome)
Step 1: IMP <=> Xanthosine 5'-phosphate. IMP + NAD+ + H2O <=> Xanthosine 5'-phosphate + NADH + H+ (R01130, EC 1.1.1.205). Catalysed by IMP dehydrogenase: Dsim_GD16985 (Dsimw501_GD16985).
Step 2: Xanthosine 5'-phosphate <=> GMP. ATP + Xanthosine 5'-phosphate + Ammonia <=> AMP + Diphosphate + GMP (R01230, EC 6.3.5.2). Catalysed by GMP synthase (glutamine-hydrolysing): Dsim_GD21646 (Dsimw501_GD21646). Alternatively: ATP + Xanthosine 5'-phosphate + L-Glutamine + H2O <=> AMP + Diphosphate + GMP + L-Glutamate (R01231, EC 6.3.5.2). Catalysed by GMP synthase (glutamine-hydrolysing): Dsim_GD21646.
Step 3: GMP <=> GDP. ATP + GMP <=> ADP + GDP (R00332, EC 2.7.4.8). Catalysed by guanylate kinase: Dsim_GD14257 (Dsimw501_GD14257).
Step 4: GDP <=> GTP. ATP + GDP <=> ADP + GTP (R00330, EC 2.7.4.6). Catalysed by nucleoside-diphosphate kinase: Dsim_GD16337, Dsim_GD16785, Dsim_GD17175, Dsim_GD18638.

Pyrimidine ribonucleotide biosynthesis, UMP => UDP/UTP,CDP/CTP (module M00052, complete in this genome)
Step 1: UMP <=> UDP. ATP + UMP <=> ADP + UDP (R00158, EC 2.7.4.14). Catalysed by UMP-CMP kinase: Dsim_GD18150 (Dsimw501_GD18150).
Step 2: UDP <=> UTP. ATP + UDP <=> ADP + UTP (R00156, EC 2.7.4.6). Catalysed by nucleoside-diphosphate kinase: Dsim_GD16337, Dsim_GD16785, Dsim_GD17175, Dsim_GD18638.
Step 3: UTP <=> CTP. ATP + UTP + Ammonia <=> ADP + Orthophosphate + CTP (R00571, EC 6.3.4.2). Catalysed by CTP synthase: Dsim_GD14523 (Dsimw501_GD14523). Alternatively: ATP + UTP + L-Glutamine + H2O <=> ADP + Orthophosphate + CTP + L-Glutamate (R00573, EC 6.3.4.2). Catalysed by CTP synthase: Dsim_GD14523.
Step 4: CTP <=> CDP. ATP + CDP <=> ADP + CTP (R00570, EC 2.7.4.6). Catalysed by nucleoside-diphosphate kinase: Dsim_GD16337, Dsim_GD16785, Dsim_GD17175, Dsim_GD18638.

C1-unit interconversion, eukaryotes (module M00141, complete in this genome)
Step 1: Tetrahydrofolate <=> 5,10-Methylenetetrahydrofolate. 5,10-Methylenetetrahydrofolate + Glycine + H2O <=> Tetrahydrofolate + L-Serine (R00945, EC 2.1.2.1). Catalysed by glycine hydroxymethyltransferase: Dsim_GD16224 (Dsimw501_GD16224).
Step 2: 5,10-Methylenetetrahydrofolate <=> 5,10-Methenyltetrahydrofolate. 5,10-Methylenetetrahydrofolate + NADP+ <=> 5,10-Methenyltetrahydrofolate + NADPH (R01220, EC 1.5.1.5). Catalysed by methylenetetrahydrofolate dehydrogenase (NADP+) / methenyltetrahydrofolate cyclohydrolase / formyltetrahydrofolate synthetase: Dsim_GD18702 (Dsimw501_GD18702). Alternatively: 5,10-Methylenetetrahydrofolate + NAD+ <=> 5,10-Methenyltetrahydrofolate + NADH (R01218, EC 1.5.1.15). Catalysed by methylenetetrahydrofolate dehydrogenase(NAD+) / 5,10-methenyltetrahydrofolate cyclohydrolase: Dsim_GD20823 (Dsimw501_GD20823).
Step 3: 5,10-Methenyltetrahydrofolate <=> 10-Formyltetrahydrofolate. 5,10-Methenyltetrahydrofolate + H2O <=> 10-Formyltetrahydrofolate + H+ (R01655, EC 3.5.4.9). Catalysed by methylenetetrahydrofolate dehydrogenase (NADP+) / methenyltetrahydrofolate cyclohydrolase / formyltetrahydrofolate synthetase: Dsim_GD18702; methylenetetrahydrofolate dehydrogenase(NAD+) / 5,10-methenyltetrahydrofolate cyclohydrolase: Dsim_GD20823.
Step 4: 10-Formyltetrahydrofolate <=> Tetrahydrofolate. Tetrahydrofolate + Formate + ATP <=> ADP + Orthophosphate + 10-Formyltetrahydrofolate (R00943, EC 6.3.4.3). Catalysed by methylenetetrahydrofolate dehydrogenase (NADP+) / methenyltetrahydrofolate cyclohydrolase / formyltetrahydrofolate synthetase: Dsim_GD18702.

Tyrosine degradation, tyrosine => homogentisate (module M00044, complete in this genome)
Step 1: L-Tyrosine <=> 3-(4-Hydroxyphenyl)pyruvate. L-Tyrosine + 2-Oxoglutarate <=> 3-(4-Hydroxyphenyl)pyruvate + L-Glutamate (R00734, EC 2.6.1.1, 2.6.1.5). Catalysed by tyrosine aminotransferase: Dsim_GD17166; aspartate aminotransferase, cytoplasmic: Dsim_GD11164 (Dsimw501_GD11164); aspartate aminotransferase, mitochondrial: Dsim_GD22881 (Dsimw501_GD22881).
Step 2: 3-(4-Hydroxyphenyl)pyruvate <=> Homogentisate. 3-(4-Hydroxyphenyl)pyruvate + Oxygen <=> Homogentisate + CO2 (R02521, EC 1.13.11.27). Catalysed by 4-hydroxyphenylpyruvate dioxygenase: Dsim_GD12185 (Dsimw501_GD12185).
Step 3: Homogentisate <=> 4-Maleylacetoacetate. Homogentisate + Oxygen <=> 4-Maleylacetoacetate (R02519, EC 1.13.11.5). Catalysed by homogentisate 1,2-dioxygenase: Dsim_GD23768 (Dsimw501_GD23768).
Step 4: 4-Maleylacetoacetate <=> 4-Fumarylacetoacetate (R03181, EC 5.2.1.2). Catalysed by maleylacetoacetate isomerase: Dsim_GD20795 (Dsimw501_GD20795), Dsim_GD20796 (Dsimw501_GD20796).
Step 5: 4-Fumarylacetoacetate <=> Acetoacetate + Fumarate. Acetoacetate + Fumarate <=> 4-Fumarylacetoacetate + H2O (R01364, EC 3.7.1.2). Catalysed by fumarylacetoacetase: Dsim_GD13297 (Dsimw501_GD13297).

Coenzyme A biosynthesis, pantothenate => CoA (module M00120, complete in this genome)
Step 1: Pantothenate <=> D-4'-Phosphopantothenate. ATP + Pantothenate <=> ADP + D-4'-Phosphopantothenate (R03018, EC 2.7.1.33). Catalysed by type II pantothenate kinase: Dsim_GD14883 (Dsimw501_GD14883), Dsim_GD23321 (Dsimw501_GD23321).
Step 2: D-4'-Phosphopantothenate <=> (R)-4'-Phosphopantothenoyl-L-cysteine. ATP + D-4'-Phosphopantothenate + L-Cysteine <=> AMP + Diphosphate + (R)-4'-Phosphopantothenoyl-L-cysteine (R04230, EC 6.3.2.51). Catalysed by phosphopantothenate---cysteine ligase (ATP): Dsim_GD20133 (Dsimw501_GD20133).
Step 3: (R)-4'-Phosphopantothenoyl-L-cysteine <=> Pantetheine 4'-phosphate. (R)-4'-Phosphopantothenoyl-L-cysteine <=> Pantetheine 4'-phosphate + CO2 (R03269, EC 4.1.1.36). Catalysed by phosphopantothenoylcysteine decarboxylase: Dsim_GD11620 (Dsimw501_GD11620).
Step 4: Pantetheine 4'-phosphate <=> Dephospho-CoA. ATP + Pantetheine 4'-phosphate <=> Diphosphate + Dephospho-CoA (R03035, EC 2.7.7.3). Catalysed by phosphopantetheine adenylyltransferase / dephospho-CoA kinase: Dsim_GD17598 (Dsimw501_GD17598).
Step 5: Dephospho-CoA <=> CoA. ATP + Dephospho-CoA <=> ADP + CoA (R00130, EC 2.7.1.24). Catalysed by dephospho-CoA kinase: Dsim_GD19908 (Dsimw501_GD19908); phosphopantetheine adenylyltransferase / dephospho-CoA kinase: Dsim_GD17598.

Sphingosine biosynthesis (module M00099, complete in this genome)
Step 1: Palmitoyl-CoA <=> 3-Dehydrosphinganine. Palmitoyl-CoA + L-Serine <=> 3-Dehydrosphinganine + CoA + CO2 (R01281, EC 2.3.1.50). Catalysed by serine palmitoyltransferase: Dsim_GD10944 (Dsimw501_GD10944), Dsim_GD24010 (Dsimw501_GD24010).
Step 2: 3-Dehydrosphinganine <=> Sphinganine. Sphinganine + NADP+ <=> 3-Dehydrosphinganine + NADPH + H+ (R02978, EC 1.1.1.102). Catalysed by 3-dehydrosphinganine reductase: Dsim_GD18220 (Dsimw501_GD18220).
Step 3: Sphinganine <=> Dihydroceramide. Acyl-CoA + Sphinganine <=> CoA + Dihydroceramide (R06517, EC 2.3.1.291). Catalysed by sphingoid base N-palmitoyltransferase: Dsim_GD28007 (Dsimw501_GD28007).
Step 4: Dihydroceramide <=> N-Acylsphingosine. Dihydroceramide + 2 Ferrocytochrome b5 + Oxygen + 2 H+ <=> N-Acylsphingosine + 2 Ferricytochrome b5 + 2 H2O (R06519, EC 1.14.19.17). Catalysed by sphingolipid 4-desaturase/C4-monooxygenase: Dsim_GD23376 (Dsimw501_GD23376).
Step 5: N-Acylsphingosine <=> Sphingosine. N-Acylsphingosine + H2O <=> Fatty acid + Sphingosine (R01494, EC 3.5.1.23). Catalysed by alkaline ceramidase: Dsim_GD24242 (Dsimw501_GD24242); neutral ceramidase: Dsim_GD21520 (Dsimw501_GD21520).

N-glycan precursor trimming (module M00073, complete in this genome)
Step 1: (Glc)3 (GlcNAc)2 (Man)9 (Asn)1 <=> (Glc)2 (GlcNAc)2 (Man)9 (Asn)1. H2O + G00009 <=> beta-D-Glucose + G00171 (R05979, EC 3.2.1.106). Catalysed by mannosyl-oligosaccharide glucosidase: Dsim_GD15993 (Dsimw501_GD15993).
Step 2: (Glc)2 (GlcNAc)2 (Man)9 (Asn)1 <=> (Glc)1 (GlcNAc)2 (Man)9 (Asn)1. H2O + G00171 <=> D-Glucose + G00010 (R05980, EC 3.2.1.207). Catalysed by mannosyl-oligosaccharide alpha-1,3-glucosidase: Dsim_GD10555 (Dsimw501_GD10555).
Step 3: (Glc)1 (GlcNAc)2 (Man)9 (Asn)1 <=> (GlcNAc)2 (Man)9 (Asn)1. H2O + G00010 <=> D-Glucose + G00011 (R05981, EC 3.2.1.207). Catalysed by mannosyl-oligosaccharide alpha-1,3-glucosidase: Dsim_GD10555.
Step 4: (GlcNAc)2 (Man)9 (Asn)1 <=> (GlcNAc)2 (Man)8 (Asn)1. H2O + G00011 <=> D-Mannose + G10694 (R06722, EC 3.2.1.209). Catalysed by endoplasmic reticulum Man9GlcNAc2 1,2-alpha-mannosidase: Dsim_GD17996 (Dsimw501_GD17996).
Step 5: (GlcNAc)2 (Man)8 (Asn)1 <=> (GlcNAc)2 (Man)5 (Asn)1. G10694 + 3 H2O <=> G00012 + 3 D-Mannose (R12479, EC 3.2.1.113). Catalysed by mannosyl-oligosaccharide alpha-1,2-mannosidase: Dsim_GD17544 (Dsimw501_GD17544), Dsim_GD24646 (Dsimw501_GD24646).

Molybdenum cofactor biosynthesis, GTP => molybdenum cofactor (module M00880, complete in this genome)
Step 1: GTP <=> (8S)-3',8-Cyclo-7,8-dihydroguanosine 5'-triphosphate. GTP + S-Adenosyl-L-methionine + Reduced acceptor <=> (8S)-3',8-Cyclo-7,8-dihydroguanosine 5'-triphosphate + 5'-Deoxyadenosine + L-Methionine + Acceptor (R09394, EC 4.1.99.22). Catalysed by GTP 3',8-cyclase / cyclic pyranopterin monophosphate synthase: Dsim_GD14280 (Dsimw501_GD14280).
Step 2: (8S)-3',8-Cyclo-7,8-dihydroguanosine 5'-triphosphate <=> Precursor Z. (8S)-3',8-Cyclo-7,8-dihydroguanosine 5'-triphosphate + H2O <=> Precursor Z + Diphosphate (R11372, EC 4.6.1.17). Catalysed by GTP 3',8-cyclase / cyclic pyranopterin monophosphate synthase: Dsim_GD14280.
Step 3: Precursor Z <=> Molybdopterin. Precursor Z + 2 Thiocarboxy-[sulfur-carrier protein] <=> Molybdopterin + 2 Sulfur-carrier protein (R09395, EC 2.8.1.12). Catalysed by molybdopterin synthase catalytic subunit: Dsim_GD18232 (Dsimw501_GD18232).
Step 4: Molybdopterin <=> Adenylated molybdopterin. ATP + Molybdopterin <=> Diphosphate + Adenylated molybdopterin (R09726, EC 2.7.7.75). Catalysed by gephyrin: Dsim_GD16497 (Dsimw501_GD16497).
Step 5: Adenylated molybdopterin <=> Molybdoenzyme molybdenum cofactor. Adenylated molybdopterin + Molybdate <=> Molybdoenzyme molybdenum cofactor + AMP + H2O (R09735, EC 2.10.1.1). Catalysed by gephyrin: Dsim_GD16497.

Guanine ribonucleotide degradation, GMP => Urate (module M00959, complete in this genome)
Step 1: GMP <=> Guanosine. GMP + H2O <=> Guanosine + Orthophosphate (R01227, EC 3.1.3.5). Catalysed by 5'-nucleotidase: Dsim_GD10747, Dsim_GD15638; 5'-nucleotidase: Dsim_GD11273, Dsim_GD11274, Dsim_GD11275.
Step 2: Guanosine <=> Guanine. Guanosine + Orthophosphate <=> Guanine + alpha-D-Ribose 1-phosphate (R02147, EC 2.4.2.1). Catalysed by purine-nucleoside phosphorylase: Dsim_GD13387, Dsim_GD25021.
Step 3: Guanine <=> Xanthine. Guanine + H2O <=> Xanthine + Ammonia (R01676, EC 3.5.4.3). Catalysed by guanine deaminase: Dsim_GD19697 (Dsimw501_GD19697).
Step 4: Xanthine <=> Urate. Reaction R02103 (Dsim_ry, Dsim_GD20335, Dsim_GD20336, Dsim_GD20337, Dsim_GD20338), as in step 7 of module M00958. Alternatively: Reaction R02107 (Dsim_ry, Dsim_GD20335, Dsim_GD20336, Dsim_GD20337, Dsim_GD20338), as in step 7 of module M00958.

Adenine ribonucleotide biosynthesis, IMP => ADP,ATP (module M00049, complete in this genome)
Step 1: IMP <=> N6-(1,2-Dicarboxyethyl)-AMP. GTP + IMP + L-Aspartate <=> GDP + Orthophosphate + N6-(1,2-Dicarboxyethyl)-AMP (R01135, EC 6.3.4.4). Catalysed by adenylosuccinate synthase: Dsim_GD20028 (Dsimw501_GD20028).
Step 2: N6-(1,2-Dicarboxyethyl)-AMP <=> AMP. N6-(1,2-Dicarboxyethyl)-AMP <=> Fumarate + AMP (R01083, EC 4.3.2.2). Catalysed by adenylosuccinate lyase: Dsim_GD20259.
Step 3: AMP => ADP. ATP + AMP <=> 2 ADP (R00127, EC 2.7.4.3). Catalysed by adenylate kinase: Dsim_GD11825 (Dsimw501_GD11825), Dsim_GD12739 (Dsimw501_GD12739), Dsim_GD12741 (Dsimw501_GD12741); adenylate kinase: Dsim_GD25830 (Dsimw501_GD25830). Alternatively: Nucleoside triphosphate + AMP <=> NDP + ADP (R00333, EC 2.7.4.10). Catalysed by nucleoside-triphosphate--adenylate kinase: Dsim_GD20690 (Dsimw501_GD20690).
Step 4: ADP <=> ATP. ATP + NDP <=> ADP + Nucleoside triphosphate (R00331, EC 2.7.4.6). Catalysed by nucleoside-diphosphate kinase: Dsim_GD16337, Dsim_GD16785, Dsim_GD17175, Dsim_GD18638.

Inositol phosphate metabolism, PI=> PIP2 => Ins(1,4,5)P3 => Ins(1,3,4,5)P4 (module M00130, complete in this genome)
Step 1: 1-Phosphatidyl-D-myo-inositol <=> 1-Phosphatidyl-1D-myo-inositol 4-phosphate. ATP + 1-Phosphatidyl-D-myo-inositol <=> ADP + 1-Phosphatidyl-1D-myo-inositol 4-phosphate (R03361, EC 2.7.1.67). Catalysed by phosphatidylinositol 4-kinase A: Dsim_GD16613 (Dsimw501_GD16613); phosphatidylinositol 4-kinase type 2: Dsim_GD19607 (Dsimw501_GD19607); phosphatidylinositol 4-kinase B: Dsim_GD25715 (Dsimw501_GD25715).
Step 2: 1-Phosphatidyl-1D-myo-inositol 4-phosphate <=> 1-Phosphatidyl-D-myo-inositol 4,5-bisphosphate. ATP + 1-Phosphatidyl-1D-myo-inositol 4-phosphate <=> ADP + 1-Phosphatidyl-D-myo-inositol 4,5-bisphosphate (R03469, EC 2.7.1.68). Catalysed by 1-phosphatidylinositol-4-phosphate 5-kinase: Dsim_GD11719 (Dsimw501_GD11719), Dsim_GD25249 (Dsimw501_GD25249).
Step 3: 1-Phosphatidyl-D-myo-inositol 4,5-bisphosphate <=> D-myo-Inositol 1,4,5-trisphosphate. 1-Phosphatidyl-D-myo-inositol 4,5-bisphosphate + H2O <=> D-myo-Inositol 1,4,5-trisphosphate + 1,2-Diacyl-sn-glycerol (R03435, EC 3.1.4.11). Catalysed by phosphatidylinositol phospholipase C, gamma-1: Dsim_GD17281 (Dsimw501_GD17281); phosphatidylinositol phospholipase C, beta: Dsim_GD16687 (Dsimw501_GD16687), Dsim_GD23017 (Dsimw501_GD23017).
Step 4: D-myo-Inositol 1,4,5-trisphosphate <=> 1D-myo-Inositol 1,3,4,5-tetrakisphosphate. ATP + D-myo-Inositol 1,4,5-trisphosphate <=> ADP + 1D-myo-Inositol 1,3,4,5-tetrakisphosphate (R03433, EC 2.7.1.127). Catalysed by 1D-myo-inositol-triphosphate 3-kinase: Dsim_GD17114 (Dsimw501_GD17114), Dsim_GD23630 (Dsimw501_GD23630).

Inositol phosphate metabolism, Ins(1,3,4,5)P4 => Ins(1,3,4)P3 => myo-inositol (module M00131, complete in this genome)
Step 1: 1D-myo-Inositol 1,3,4,5-tetrakisphosphate <=> 1D-myo-Inositol 1,3,4-trisphosphate. 1D-myo-Inositol 1,3,4,5-tetrakisphosphate + H2O <=> 1D-myo-Inositol 1,3,4-trisphosphate + Orthophosphate (R03430, EC 3.1.3.56). Catalysed by inositol polyphosphate 5-phosphatase INPP5A: Dsim_GD18243 (Dsimw501_GD18243); inositol polyphosphate 5-phosphatase INPP5J/K: Dsim_GD27861 (Dsimw501_GD27861).
Step 2: 1D-myo-Inositol 1,3,4-trisphosphate <=> D-myo-Inositol 3,4-bisphosphate. 1D-myo-Inositol 1,3,4-trisphosphate + H2O <=> D-myo-Inositol 3,4-bisphosphate + Orthophosphate (R03427, EC 3.1.3.57). Catalysed by inositol polyphosphate 1-phosphatase: Dsim_GD18939 (Dsimw501_GD18939).
Step 3: D-myo-Inositol 3,4-bisphosphate <=> 1D-myo-Inositol 3-phosphate. D-myo-Inositol 3,4-bisphosphate + H2O <=> 1D-myo-Inositol 3-phosphate + Orthophosphate (R04372, EC 3.1.3.66). Catalysed by inositol polyphosphate-4-phosphatase: Dsim_GD15857 (Dsimw501_GD15857).
